A KEGG organism pathway
Organism: Acidaminococcus fermentans (Prokaryotes > Bacteria > other Bacillota > Acidaminococcus) (part 1 of 5)
The steps and any description are KEGG's general ones. This genome's genes are matched to them by orthology.

Reaction sequence 1
1. Pyruvate <=> (S)-2-Acetolactate. (S)-2-Acetolactate + CO2 <=> 2 Pyruvate (R00226, EC 2.2.1.6). Catalysed by acetolactate synthase I/II/III large subunit: Acfer_0157, Acfer_0161; acetolactate synthase I/III small subunit: Acfer_0156, Acfer_0162.
2. (S)-2-Acetolactate <=> 3-Hydroxy-3-methyl-2-oxobutanoic acid (R05071, EC 1.1.1.86). Catalysed by ketol-acid reductoisomerase: Acfer_0158.
3. 3-Hydroxy-3-methyl-2-oxobutanoic acid => (R)-2,3-Dihydroxy-3-methylbutanoate. (R)-2,3-Dihydroxy-3-methylbutanoate + NADP+ <=> 3-Hydroxy-3-methyl-2-oxobutanoic acid + NADPH + H+ (R04440, EC 1.1.1.86). Catalysed by ketol-acid reductoisomerase: Acfer_0158.
- Alternative to steps 2-3: (S)-2-Acetolactate => (R)-2,3-Dihydroxy-3-methylbutanoate. (R)-2,3-Dihydroxy-3-methylbutanoate + NADP+ <=> (S)-2-Acetolactate + NADPH + H+ (R04439, EC 1.1.1.86). Catalysed by ketol-acid reductoisomerase: Acfer_0158.
4. (R)-2,3-Dihydroxy-3-methylbutanoate <=> 3-Methyl-2-oxobutanoic acid. (R)-2,3-Dihydroxy-3-methylbutanoate <=> 3-Methyl-2-oxobutanoic acid + H2O (R04441, EC 4.2.1.9). Catalysed by dihydroxy-acid dehydratase: Acfer_0078, Acfer_1425.
5. 3-Methyl-2-oxobutanoic acid <=> L-Valine. L-Valine + 2-Oxoglutarate <=> 3-Methyl-2-oxobutanoic acid + L-Glutamate (R01214, EC 2.6.1.42). Catalysed by branched-chain amino acid aminotransferase: Acfer_1385.
6. New starting compound: 2-Oxobutanoate <=> (S)-2-Aceto-2-hydroxybutanoate. Pyruvate + 2-Oxobutanoate <=> (S)-2-Aceto-2-hydroxybutanoate + CO2 (R08648, EC 2.2.1.6). Catalysed by acetolactate synthase I/II/III large subunit: Acfer_0157, Acfer_0161; acetolactate synthase I/III small subunit: Acfer_0156, Acfer_0162.
7. (S)-2-Aceto-2-hydroxybutanoate <=> (R)-3-Hydroxy-3-methyl-2-oxopentanoate (R05069, EC 1.1.1.86). Catalysed by ketol-acid reductoisomerase: Acfer_0158.
8. (R)-3-Hydroxy-3-methyl-2-oxopentanoate => (R)-2,3-Dihydroxy-3-methylpentanoate. (R)-2,3-Dihydroxy-3-methylpentanoate + NADP+ <=> (R)-3-Hydroxy-3-methyl-2-oxopentanoate + NADPH + H+ (R05068, EC 1.1.1.86). Catalysed by ketol-acid reductoisomerase: Acfer_0158.
9. (R)-2,3-Dihydroxy-3-methylpentanoate <=> (S)-3-Methyl-2-oxopentanoic acid. (R)-2,3-Dihydroxy-3-methylpentanoate <=> (S)-3-Methyl-2-oxopentanoic acid + H2O (R05070, EC 4.2.1.9). Catalysed by dihydroxy-acid dehydratase: Acfer_0078, Acfer_1425.
10. (S)-3-Methyl-2-oxopentanoic acid <=> L-Isoleucine. L-Isoleucine + 2-Oxoglutarate <=> (S)-3-Methyl-2-oxopentanoic acid + L-Glutamate (R02199, EC 2.6.1.42). Catalysed by branched-chain amino acid aminotransferase: Acfer_1385.

Reaction sequence 2
1. 5-Phospho-alpha-D-ribose 1-diphosphate <=> 1-(5-Phospho-D-ribosyl)-ATP. 1-(5-Phospho-D-ribosyl)-ATP + Diphosphate <=> ATP + 5-Phospho-alpha-D-ribose 1-diphosphate (R01071, EC 2.4.2.17). Catalysed by ATP phosphoribosyltransferase: Acfer_0916; ATP phosphoribosyltransferase regulatory subunit: Acfer_0915.
2. 1-(5-Phospho-D-ribosyl)-ATP <=> Phosphoribosyl-AMP. 1-(5-Phospho-D-ribosyl)-ATP + H2O <=> Phosphoribosyl-AMP + Diphosphate (R04035, EC 3.6.1.31). Catalysed by phosphoribosyl-AMP cyclohydrolase / phosphoribosyl-ATP pyrophosphohydrolase: Acfer_0923.
3. Phosphoribosyl-AMP <=> 5-(5-Phospho-D-ribosylaminoformimino)-1-(5-phosphoribosyl)-imidazole-4-carboxamide. Phosphoribosyl-AMP + H2O <=> 5-(5-Phospho-D-ribosylaminoformimino)-1-(5-phosphoribosyl)-imidazole-4-carboxamide (R04037, EC 3.5.4.19). Catalysed by phosphoribosyl-AMP cyclohydrolase / phosphoribosyl-ATP pyrophosphohydrolase: Acfer_0923.
4. 5-(5-Phospho-D-ribosylaminoformimino)-1-(5-phosphoribosyl)-imidazole-4-carboxamide <=> N-(5'-Phospho-D-1'-ribulosylformimino)-5-amino-1-(5''-phospho-D-ribosyl)-4-imidazolecarboxamide (R04640, EC 5.3.1.16). Catalysed by phosphoribosylformimino-5-aminoimidazole carboxamide ribotide isomerase: Acfer_0921.
5. N-(5'-Phospho-D-1'-ribulosylformimino)-5-amino-1-(5''-phospho-D-ribosyl)-4-imidazolecarboxamide <=> D-erythro-1-(Imidazol-4-yl)glycerol 3-phosphate. N-(5'-Phospho-D-1'-ribulosylformimino)-5-amino-1-(5''-phospho-D-ribosyl)-4-imidazolecarboxamide + L-Glutamine <=> D-erythro-1-(Imidazol-4-yl)glycerol 3-phosphate + 1-(5'-Phosphoribosyl)-5-amino-4-imidazolecarboxamide + L-Glutamate (R04558, EC 4.3.2.10). Catalysed by imidazole glycerol-phosphate synthase subunit HisF: Acfer_0922; imidazole glycerol-phosphate synthase subunit HisH: Acfer_0920.
6. D-erythro-1-(Imidazol-4-yl)glycerol 3-phosphate <=> 3-(Imidazol-4-yl)-2-oxopropyl phosphate. D-erythro-1-(Imidazol-4-yl)glycerol 3-phosphate <=> 3-(Imidazol-4-yl)-2-oxopropyl phosphate + H2O (R03457, EC 4.2.1.19). Catalysed by imidazoleglycerol-phosphate dehydratase: Acfer_0919.
7. 3-(Imidazol-4-yl)-2-oxopropyl phosphate <=> L-Histidinol phosphate. L-Histidinol phosphate + 2-Oxoglutarate <=> 3-(Imidazol-4-yl)-2-oxopropyl phosphate + L-Glutamate (R03243, EC 2.6.1.9). Catalysed by histidinol-phosphate aminotransferase: Acfer_0918.
8. L-Histidinol phosphate <=> L-Histidinol. L-Histidinol phosphate + H2O <=> L-Histidinol + Orthophosphate (R03013, EC 3.1.3.15). Catalysed by histidinol-phosphatase (PHP family): Acfer_0141.
9. L-Histidinol <=> L-Histidinal. L-Histidinol + NAD+ <=> L-Histidinal + NADH + H+ (R03012, EC 1.1.1.23). Catalysed by histidinol dehydrogenase: Acfer_0917.
10. L-Histidinal <=> L-Histidine. L-Histidinal + H2O + NAD+ <=> L-Histidine + NADH + H+ (R01163, EC 1.1.1.23). Catalysed by histidinol dehydrogenase: Acfer_0917.

Reaction sequence 3 (genes listed for only part of it)
1. L-Aspartate <=> 4-Phospho-L-aspartate. ATP + L-Aspartate <=> ADP + 4-Phospho-L-aspartate (R00480, EC 2.7.2.4). Catalysed by aspartate kinase: Acfer_1194.
2. 4-Phospho-L-aspartate <=> L-Aspartate 4-semialdehyde. L-Aspartate 4-semialdehyde + Orthophosphate + NADP+ <=> 4-Phospho-L-aspartate + NADPH + H+ (R02291, EC 1.2.1.11). Catalysed by aspartate-semialdehyde dehydrogenase: Acfer_1195.
3. L-Aspartate 4-semialdehyde <=> L-Homoserine. L-Homoserine + NAD+ <=> L-Aspartate 4-semialdehyde + NADH + H+ (R01773, EC 1.1.1.3). Catalysed by homoserine dehydrogenase: Acfer_1233. Alternatively: L-Homoserine + NADP+ <=> L-Aspartate 4-semialdehyde + NADPH + H+ (R01775, EC 1.1.1.3). Catalysed by homoserine dehydrogenase: Acfer_1233.
4. L-Homoserine <=> O-Succinyl-L-homoserine. Succinyl-CoA + L-Homoserine <=> CoA + O-Succinyl-L-homoserine (R01777, EC 2.3.1.46). Catalysed by homoserine O-succinyltransferase/O-acetyltransferase: Acfer_1731.
5. O-Succinyl-L-homoserine <=> L-Cystathionine. O-Succinyl-L-homoserine + L-Cysteine <=> L-Cystathionine + Succinate (R03260, EC 2.5.1.48). Catalysed by cystathionine gamma-synthase: Acfer_1763.
6. From the product of step 3: L-Homoserine <=> O-Phospho-L-homoserine. ATP + L-Homoserine <=> ADP + O-Phospho-L-homoserine (R01771, EC 2.7.1.39). Catalysed by homoserine kinase: Acfer_1232.
7. O-Phospho-L-homoserine <=> L-Cystathionine. Reaction R13363. No gene is listed for this step.
8. L-Cystathionine <=> L-Homocysteine. L-Cystathionine + H2O <=> L-Homocysteine + Ammonia + Pyruvate (R01286, EC 4.4.1.13). Catalysed by cysteine-S-conjugate beta-lyase: Acfer_2063.
9. L-Homocysteine <=> L-Methionine. 5-Methyltetrahydrofolate + L-Homocysteine <=> Tetrahydrofolate + L-Methionine (R00946, EC 2.1.1.13). Catalysed by 5-methyltetrahydrofolate--homocysteine methyltransferase: Acfer_1850.

Reaction sequence 4
1. L-Aspartate <=> 4-Phospho-L-aspartate. Reaction R00480 (Acfer_1194), as in step 1 of reaction sequence 3.
2. 4-Phospho-L-aspartate <=> L-Aspartate 4-semialdehyde. Reaction R02291 (Acfer_1195), as in step 2 of reaction sequence 3.
3. L-Aspartate 4-semialdehyde <=> (2S,4S)-4-Hydroxy-2,3,4,5-tetrahydrodipicolinate. L-Aspartate 4-semialdehyde + Pyruvate <=> (2S,4S)-4-Hydroxy-2,3,4,5-tetrahydrodipicolinate + H2O (R10147, EC 4.3.3.7). Catalysed by 4-hydroxy-tetrahydrodipicolinate synthase: Acfer_1193, Acfer_2067.
4. (2S,4S)-4-Hydroxy-2,3,4,5-tetrahydrodipicolinate <=> 2,3,4,5-Tetrahydrodipicolinate. 2,3,4,5-Tetrahydrodipicolinate + NAD+ + H2O <=> (2S,4S)-4-Hydroxy-2,3,4,5-tetrahydrodipicolinate + NADH + H+ (R04198, EC 1.17.1.8). Catalysed by 4-hydroxy-tetrahydrodipicolinate reductase: Acfer_1196. Alternatively: 2,3,4,5-Tetrahydrodipicolinate + NADP+ + H2O <=> (2S,4S)-4-Hydroxy-2,3,4,5-tetrahydrodipicolinate + NADPH + H+ (R04199, EC 1.17.1.8). Catalysed by 4-hydroxy-tetrahydrodipicolinate reductase: Acfer_1196.
5. 2,3,4,5-Tetrahydrodipicolinate <=> LL-2,6-Diaminoheptanedioate. LL-2,6-Diaminoheptanedioate + 2-Oxoglutarate <=> 2,3,4,5-Tetrahydrodipicolinate + L-Glutamate + H2O (R07613, EC 2.6.1.83). Catalysed by LL-diaminopimelate aminotransferase: Acfer_0333.
6. LL-2,6-Diaminoheptanedioate <=> meso-2,6-Diaminoheptanedioate (R02735, EC 5.1.1.7). Catalysed by diaminopimelate epimerase: Acfer_0332.
7. meso-2,6-Diaminoheptanedioate <=> L-Lysine. meso-2,6-Diaminoheptanedioate <=> L-Lysine + CO2 (R00451, EC 4.1.1.20). Catalysed by diaminopimelate decarboxylase: Acfer_1632.

Reaction sequence 5 (genes listed for only part of it)
1. D-Glyceraldehyde 3-phosphate + Pyruvate <=> 1-Deoxy-D-xylulose 5-phosphate. Pyruvate + D-Glyceraldehyde 3-phosphate <=> 1-Deoxy-D-xylulose 5-phosphate + CO2 (R05636, EC 2.2.1.7). Catalysed by 1-deoxy-D-xylulose-5-phosphate synthase: Acfer_0851, Acfer_1570.
2. 1-Deoxy-D-xylulose 5-phosphate <=> 2-C-Methyl-D-erythritol 4-phosphate. 2-C-Methyl-D-erythritol 4-phosphate + NADP+ <=> 1-Deoxy-D-xylulose 5-phosphate + NADPH + H+ (R05688, EC 1.1.1.267). Catalysed by 1-deoxy-D-xylulose-5-phosphate reductoisomerase: Acfer_1375.
3. 2-C-Methyl-D-erythritol 4-phosphate <=> 4-(Cytidine 5'-diphospho)-2-C-methyl-D-erythritol. 2-C-Methyl-D-erythritol 4-phosphate + CTP <=> 4-(Cytidine 5'-diphospho)-2-C-methyl-D-erythritol + Diphosphate (R05633, EC 2.7.7.60). Catalysed by 2-C-methyl-D-erythritol 4-phosphate cytidylyltransferase: Acfer_0744; 2-C-methyl-D-erythritol 4-phosphate cytidylyltransferase / 2-C-methyl-D-erythritol 2,4-cyclodiphosphate synthase: Acfer_0719.
4. 4-(Cytidine 5'-diphospho)-2-C-methyl-D-erythritol <=> 2-Phospho-4-(cytidine 5'-diphospho)-2-C-methyl-D-erythritol. 4-(Cytidine 5'-diphospho)-2-C-methyl-D-erythritol + ATP <=> 2-Phospho-4-(cytidine 5'-diphospho)-2-C-methyl-D-erythritol + ADP (R05634, EC 2.7.1.148). Catalysed by 4-diphosphocytidyl-2-C-methyl-D-erythritol kinase: Acfer_1450.
5. 2-Phospho-4-(cytidine 5'-diphospho)-2-C-methyl-D-erythritol <=> 2-C-Methyl-D-erythritol 2,4-cyclodiphosphate. 2-Phospho-4-(cytidine 5'-diphospho)-2-C-methyl-D-erythritol <=> 2-C-Methyl-D-erythritol 2,4-cyclodiphosphate + CMP (R05637, EC 4.6.1.12). Catalysed by 2-C-methyl-D-erythritol 4-phosphate cytidylyltransferase / 2-C-methyl-D-erythritol 2,4-cyclodiphosphate synthase: Acfer_0719.
6. 2-C-Methyl-D-erythritol 2,4-cyclodiphosphate <=> 1-Hydroxy-2-methyl-2-butenyl 4-diphosphate. 2-C-Methyl-D-erythritol 2,4-cyclodiphosphate + 2 Reduced ferredoxin <=> 1-Hydroxy-2-methyl-2-butenyl 4-diphosphate + H2O + 2 Oxidized ferredoxin (R08689, EC 1.17.7.1). Catalysed by (E)-4-hydroxy-3-methylbut-2-enyl-diphosphate synthase: Acfer_1373. Alternatively: 1-Hydroxy-2-methyl-2-butenyl 4-diphosphate + H2O + Oxidized flavodoxin <=> 2-C-Methyl-D-erythritol 2,4-cyclodiphosphate + Reduced flavodoxin (R10859, EC 1.17.7.3). Catalysed by (E)-4-hydroxy-3-methylbut-2-enyl-diphosphate synthase: Acfer_1373.
7. 1-Hydroxy-2-methyl-2-butenyl 4-diphosphate <=> Isopentenyl diphosphate. Reaction R05884. No gene is listed for this step.
8. Isopentenyl diphosphate <=> Dimethylallyl diphosphate (R01123, EC 5.3.3.2). Catalysed by isopentenyl-diphosphate Delta-isomerase: Acfer_1238.

Reaction sequence 6
1. GTP <=> Formamidopyrimidine nucleoside triphosphate. GTP + H2O <=> Formamidopyrimidine nucleoside triphosphate (R00428, EC 3.5.4.16). Catalysed by GTP cyclohydrolase IB: Acfer_1226.
2. Formamidopyrimidine nucleoside triphosphate <=> 2,5-Diaminopyrimidine nucleoside triphosphate. Formamidopyrimidine nucleoside triphosphate + H2O <=> 2,5-Diaminopyrimidine nucleoside triphosphate + Formate (R05046, EC 3.5.4.16). Catalysed by GTP cyclohydrolase IB: Acfer_1226.
3. 2,5-Diaminopyrimidine nucleoside triphosphate <=> 2,5-Diamino-6-(5'-triphosphoryl-3',4'-trihydroxy-2'-oxopentyl)-amino-4-oxopyrimidine (R05048, EC 3.5.4.16). Catalysed by GTP cyclohydrolase IB: Acfer_1226.
4. 2,5-Diamino-6-(5'-triphosphoryl-3',4'-trihydroxy-2'-oxopentyl)-amino-4-oxopyrimidine <=> 7,8-Dihydroneopterin 3'-triphosphate. 7,8-Dihydroneopterin 3'-triphosphate + H2O <=> 2,5-Diamino-6-(5'-triphosphoryl-3',4'-trihydroxy-2'-oxopentyl)-amino-4-oxopyrimidine (R04639, EC 3.5.4.16). Catalysed by GTP cyclohydrolase IB: Acfer_1226.
5. 7,8-Dihydroneopterin 3'-triphosphate <=> 6-Carboxy-5,6,7,8-tetrahydropterin. 7,8-Dihydroneopterin 3'-triphosphate + H2O <=> 6-Carboxy-5,6,7,8-tetrahydropterin + Acetaldehyde + Triphosphate (R09959, EC 4.1.2.50). Catalysed by 6-pyruvoyltetrahydropterin/6-carboxytetrahydropterin synthase: Acfer_1227, Acfer_1642.
6. 6-Carboxy-5,6,7,8-tetrahydropterin <=> 7-Carboxy-7-carbaguanine. 6-Carboxy-5,6,7,8-tetrahydropterin <=> 7-Carboxy-7-carbaguanine + Ammonia (R10002, EC 4.3.99.3). Catalysed by 7-carboxy-7-deazaguanine synthase: Acfer_1641.
7. 7-Carboxy-7-carbaguanine <=> 7-Cyano-7-carbaguanine. 2 ATP + Ammonia + 7-Carboxy-7-carbaguanine <=> 2 AMP + 2 Diphosphate + 7-Cyano-7-carbaguanine (R09978, EC 6.3.4.20). Catalysed by 7-cyano-7-deazaguanine synthase: Acfer_1643.
8. 7-Cyano-7-carbaguanine <=> 7-Aminomethyl-7-carbaguanine. 7-Aminomethyl-7-carbaguanine + 2 NADP+ <=> 7-Cyano-7-carbaguanine + 2 NADPH + 2 H+ (R07605, EC 1.7.1.13). Catalysed by 7-cyano-7-deazaguanine reductase: Acfer_1644.

Reaction sequence 7 (genes listed for only part of it)
1. Oxaloacetate <=> Phosphoenolpyruvate. ATP + Oxaloacetate <=> ADP + Phosphoenolpyruvate + CO2 (R00341, EC 4.1.1.49). Catalysed by phosphoenolpyruvate carboxykinase (ATP): Acfer_1582.
2. Phosphoenolpyruvate <=> 2-Phospho-D-glycerate. 2-Phospho-D-glycerate <=> Phosphoenolpyruvate + H2O (R00658, EC 4.2.1.11). Catalysed by enolase 1/2/3: Acfer_0933.
3. 2-Phospho-D-glycerate <=> 3-Phospho-D-glycerate (R01518, EC 5.4.2.12). Catalysed by 2,3-bisphosphoglycerate-independent phosphoglycerate mutase: Acfer_0932.
4. 3-Phospho-D-glycerate <=> 3-Phospho-D-glyceroyl phosphate. ATP + 3-Phospho-D-glycerate <=> ADP + 3-Phospho-D-glyceroyl phosphate (R01512, EC 2.7.2.3). Catalysed by phosphoglycerate kinase: Acfer_0931.
5. 3-Phospho-D-glyceroyl phosphate <=> D-Glyceraldehyde 3-phosphate. D-Glyceraldehyde 3-phosphate + Orthophosphate + NAD+ <=> 3-Phospho-D-glyceroyl phosphate + NADH + H+ (R01061, EC 1.2.1.12). Catalysed by glyceraldehyde 3-phosphate dehydrogenase (phosphorylating): Acfer_0930.
6. D-Glyceraldehyde 3-phosphate <=> Glycerone phosphate. Reaction R01015. No gene is listed for this step.
7. Glycerone phosphate + D-Glyceraldehyde 3-phosphate <=> D-Fructose 1,6-bisphosphate. D-Fructose 1,6-bisphosphate <=> Glycerone phosphate + D-Glyceraldehyde 3-phosphate (R01068, EC 4.1.2.13). Catalysed by fructose-bisphosphate aldolase, class II: Acfer_0998.
8. D-Fructose 1,6-bisphosphate <=> D-Fructose 6-phosphate. D-Fructose 1,6-bisphosphate + H2O <=> D-Fructose 6-phosphate + Orthophosphate (R00762, EC 3.1.3.11). Catalysed by fructose-1,6-bisphosphatase II: Acfer_1621.

Reaction sequence 8
1. D-Fructose 6-phosphate <=> D-Glucosamine 6-phosphate. L-Glutamine + D-Fructose 6-phosphate <=> L-Glutamate + D-Glucosamine 6-phosphate (R00768, EC 2.6.1.16). Catalysed by glutamine---fructose-6-phosphate transaminase (isomerizing): Acfer_0925.
2. D-Glucosamine 6-phosphate <=> alpha-D-Glucosamine 1-phosphate. alpha-D-Glucosamine 1-phosphate <=> D-Glucosamine 6-phosphate (R02060, EC 5.4.2.10). Catalysed by phosphoglucosamine mutase: Acfer_0924.
3. alpha-D-Glucosamine 1-phosphate <=> N-Acetyl-alpha-D-glucosamine 1-phosphate. Acetyl-CoA + alpha-D-Glucosamine 1-phosphate <=> CoA + N-Acetyl-alpha-D-glucosamine 1-phosphate (R05332, EC 2.3.1.157). Catalysed by bifunctional UDP-N-acetylglucosamine pyrophosphorylase / glucosamine-1-phosphate N-acetyltransferase: Acfer_1446.
4. N-Acetyl-alpha-D-glucosamine 1-phosphate <=> UDP-N-acetyl-alpha-D-glucosamine. UTP + N-Acetyl-alpha-D-glucosamine 1-phosphate <=> Diphosphate + UDP-N-acetyl-alpha-D-glucosamine (R00416, EC 2.7.7.23). Catalysed by bifunctional UDP-N-acetylglucosamine pyrophosphorylase / glucosamine-1-phosphate N-acetyltransferase: Acfer_1446.
5. UDP-N-acetyl-alpha-D-glucosamine <=> UDP-N-acetyl-3-(1-carboxyvinyl)-D-glucosamine. Phosphoenolpyruvate + UDP-N-acetyl-alpha-D-glucosamine <=> UDP-N-acetyl-3-(1-carboxyvinyl)-D-glucosamine + Orthophosphate (R00660, EC 2.5.1.7). Catalysed by UDP-N-acetylglucosamine 1-carboxyvinyltransferase: Acfer_1706.
6. UDP-N-acetyl-3-(1-carboxyvinyl)-D-glucosamine <=> UDP-N-acetylmuramate. UDP-N-acetylmuramate + NAD+ <=> UDP-N-acetyl-3-(1-carboxyvinyl)-D-glucosamine + NADH + H+ (R03191, EC 1.3.1.98). Catalysed by UDP-N-acetylmuramate dehydrogenase: Acfer_0824. Alternatively: UDP-N-acetylmuramate + NADP+ <=> UDP-N-acetyl-3-(1-carboxyvinyl)-D-glucosamine + NADPH + H+ (R03192, EC 1.3.1.98). Catalysed by UDP-N-acetylmuramate dehydrogenase: Acfer_0824.

Reaction sequence 9
1. Chorismate <=> Anthranilate. Chorismate + Ammonia <=> Anthranilate + Pyruvate + H2O (R00985, EC 4.1.3.27). Catalysed by anthranilate synthase component I: Acfer_0281; anthranilate synthase component II: Acfer_0282. Alternatively: Chorismate + L-Glutamine <=> Anthranilate + Pyruvate + L-Glutamate (R00986, EC 4.1.3.27). Catalysed by anthranilate synthase component I: Acfer_0281; anthranilate synthase component II: Acfer_0282.
2. Anthranilate <=> N-(5-Phospho-D-ribosyl)anthranilate. N-(5-Phospho-D-ribosyl)anthranilate + Diphosphate <=> Anthranilate + 5-Phospho-alpha-D-ribose 1-diphosphate (R01073, EC 2.4.2.18). Catalysed by anthranilate phosphoribosyltransferase: Acfer_0283.
3. N-(5-Phospho-D-ribosyl)anthranilate <=> 1-(2-Carboxyphenylamino)-1-deoxy-D-ribulose 5-phosphate (R03509, EC 5.3.1.24). Catalysed by phosphoribosylanthranilate isomerase: Acfer_0285.
4. 1-(2-Carboxyphenylamino)-1-deoxy-D-ribulose 5-phosphate <=> Indoleglycerol phosphate. 1-(2-Carboxyphenylamino)-1-deoxy-D-ribulose 5-phosphate <=> Indoleglycerol phosphate + CO2 + H2O (R03508, EC 4.1.1.48). Catalysed by indole-3-glycerol phosphate synthase: Acfer_0284.
5. Indoleglycerol phosphate <=> L-Tryptophan. L-Serine + Indoleglycerol phosphate <=> L-Tryptophan + D-Glyceraldehyde 3-phosphate + H2O (R02722, EC 4.2.1.20). Catalysed by tryptophan synthase alpha chain: Acfer_0287; tryptophan synthase beta chain: Acfer_0286.

Reaction sequence 10
1. Sedoheptulose 7-phosphate <=> D-glycero-beta-D-manno-Heptose 7-phosphate (R05645, EC 5.3.1.28). Catalysed by D-sedoheptulose 7-phosphate isomerase: Acfer_1655.
2. D-glycero-beta-D-manno-Heptose 7-phosphate <=> D-glycero-beta-D-manno-Heptose 1,7-bisphosphate. ATP + D-glycero-beta-D-manno-Heptose 7-phosphate <=> ADP + D-glycero-beta-D-manno-Heptose 1,7-bisphosphate (R05646, EC 2.7.1.167). Catalysed by D-beta-D-heptose 7-phosphate kinase / D-beta-D-heptose 1-phosphate adenosyltransferase: Acfer_1654.
3. D-glycero-beta-D-manno-Heptose 1,7-bisphosphate <=> D-glycero-beta-D-manno-Heptose 1-phosphate. D-glycero-beta-D-manno-Heptose 1,7-bisphosphate + H2O <=> D-glycero-beta-D-manno-Heptose 1-phosphate + Orthophosphate (R05647, EC 3.1.3.82). Catalysed by D-glycero-D-manno-heptose 1,7-bisphosphate phosphatase: Acfer_1652.
4. D-glycero-beta-D-manno-Heptose 1-phosphate <=> ADP-D-glycero-beta-D-manno-heptose. ATP + D-glycero-beta-D-manno-Heptose 1-phosphate <=> Diphosphate + ADP-D-glycero-beta-D-manno-heptose (R05644, EC 2.7.7.70). Catalysed by D-beta-D-heptose 7-phosphate kinase / D-beta-D-heptose 1-phosphate adenosyltransferase: Acfer_1654.
5. ADP-D-glycero-beta-D-manno-heptose <=> ADP-L-glycero-beta-D-manno-heptose (R05176, EC 5.1.3.20). Catalysed by ADP-L-glycero-D-manno-heptose 6-epimerase: Acfer_1653.

Reaction sequence 11
1. L-Aspartate <=> Iminoaspartate. L-Aspartate + Oxygen <=> Iminoaspartate + Hydrogen peroxide (R00481, EC 1.4.3.16). Catalysed by L-aspartate oxidase: Acfer_0927.
2. Iminoaspartate <=> Quinolinate. Quinolinate + 2 H2O + Orthophosphate <=> Iminoaspartate + Glycerone phosphate (R04292, EC 2.5.1.72). Catalysed by quinolinate synthase: Acfer_0926.
3. Quinolinate <=> Nicotinate D-ribonucleotide. Nicotinate D-ribonucleotide + Diphosphate + CO2 <=> Quinolinate + 5-Phospho-alpha-D-ribose 1-diphosphate (R03348, EC 2.4.2.19). Catalysed by nicotinate-nucleotide pyrophosphorylase (carboxylating): Acfer_0928.
4. Nicotinate D-ribonucleotide <=> Deamino-NAD+. ATP + Nicotinate D-ribonucleotide <=> Diphosphate + Deamino-NAD+ (R03005, EC 2.7.7.18). Catalysed by nicotinate-nucleotide adenylyltransferase: Acfer_0142.
5. Deamino-NAD+ <=> NAD+. ATP + Deamino-NAD+ + L-Glutamine + H2O <=> AMP + Diphosphate + NAD+ + L-Glutamate (R00257, EC 6.3.5.1). Catalysed by NAD+ synthase (glutamine-hydrolysing): Acfer_1534.

Reaction sequence 12
1. D-Fructose 6-phosphate + D-Glyceraldehyde 3-phosphate <=> D-Erythrose 4-phosphate + D-Xylulose 5-phosphate (R01067, EC 2.2.1.1). Catalysed by transketolase: Acfer_0461.
2. D-Erythrose 4-phosphate + D-Fructose 6-phosphate <=> Sedoheptulose 7-phosphate + D-Glyceraldehyde 3-phosphate. Sedoheptulose 7-phosphate + D-Glyceraldehyde 3-phosphate <=> D-Erythrose 4-phosphate + D-Fructose 6-phosphate (R08575, EC 2.2.1.2). Catalysed by transaldolase: Acfer_1397.
3. Sedoheptulose 7-phosphate + D-Glyceraldehyde 3-phosphate <=> D-Ribose 5-phosphate + D-Xylulose 5-phosphate (R01641, EC 2.2.1.1). Catalysed by transketolase: Acfer_0461.
4. D-Xylulose 5-phosphate <=> D-Ribulose 5-phosphate. D-Ribulose 5-phosphate <=> D-Xylulose 5-phosphate (R01529, EC 5.1.3.1). Catalysed by ribulose-phosphate 3-epimerase: Acfer_0318.
5. D-Ribulose 5-phosphate <=> D-Ribose 5-phosphate. D-Ribose 5-phosphate <=> D-Ribulose 5-phosphate (R01056, EC 5.3.1.6). Catalysed by ribose 5-phosphate isomerase B: Acfer_0424.

Reaction sequence 13
1. Pantothenate <=> D-4'-Phosphopantothenate. ATP + Pantothenate <=> ADP + D-4'-Phosphopantothenate (R03018, EC 2.7.1.33). Catalysed by type III pantothenate kinase: Acfer_1593.
2. D-4'-Phosphopantothenate <=> (R)-4'-Phosphopantothenoyl-L-cysteine. CTP + D-4'-Phosphopantothenate + L-Cysteine <=> CMP + Diphosphate + (R)-4'-Phosphopantothenoyl-L-cysteine (R04231, EC 6.3.2.5). Catalysed by phosphopantothenoylcysteine decarboxylase / phosphopantothenate---cysteine ligase: Acfer_1418.
3. (R)-4'-Phosphopantothenoyl-L-cysteine <=> Pantetheine 4'-phosphate. (R)-4'-Phosphopantothenoyl-L-cysteine <=> Pantetheine 4'-phosphate + CO2 (R03269, EC 4.1.1.36). Catalysed by phosphopantothenoylcysteine decarboxylase / phosphopantothenate---cysteine ligase: Acfer_1418.
4. Pantetheine 4'-phosphate <=> Dephospho-CoA. ATP + Pantetheine 4'-phosphate <=> Diphosphate + Dephospho-CoA (R03035, EC 2.7.7.3). Catalysed by pantetheine-phosphate adenylyltransferase: Acfer_1403.
5. Dephospho-CoA <=> CoA. ATP + Dephospho-CoA <=> ADP + CoA (R00130, EC 2.7.1.24). Catalysed by dephospho-CoA kinase: Acfer_0445.

Reaction sequence 14
1. L-Arginine <=> Agmatine. L-Arginine <=> Agmatine + CO2 (R00566, EC 4.1.1.19). Catalysed by arginine decarboxylase: Acfer_0635, Acfer_1890.
2. Agmatine <=> Putrescine. Agmatine + H2O <=> Putrescine + Urea (R01157, EC 3.5.3.11). Catalysed by agmatinase: Acfer_0216, Acfer_1888, Acfer_2004.
3. New starting compound: S-Adenosyl-L-methionine <=> S-Adenosylmethioninamine. S-Adenosyl-L-methionine + H+ <=> S-Adenosylmethioninamine + CO2 (R00178, EC 4.1.1.50). Catalysed by S-adenosylmethionine decarboxylase: Acfer_1468.
4. S-Adenosylmethioninamine + Putrescine <=> Spermidine. S-Adenosylmethioninamine + Putrescine <=> 5'-Methylthioadenosine + Spermidine (R01920, EC 2.5.1.16). Catalysed by spermidine synthase: Acfer_1889.

Reaction sequence 15
1. D-Ribulose 5-phosphate <=> D-Arabinose 5-phosphate. D-Arabinose 5-phosphate <=> D-Ribulose 5-phosphate (R01530, EC 5.3.1.13). Catalysed by arabinose-5-phosphate isomerase: Acfer_1681.
2. D-Arabinose 5-phosphate <=> 3-Deoxy-D-manno-octulosonate 8-phosphate. 3-Deoxy-D-manno-octulosonate 8-phosphate + Orthophosphate <=> Phosphoenolpyruvate + D-Arabinose 5-phosphate + H2O (R03254, EC 2.5.1.55). Catalysed by 2-dehydro-3-deoxyphosphooctonate aldolase (KDO 8-P synthase): Acfer_1682.
3. 3-Deoxy-D-manno-octulosonate 8-phosphate <=> 3-Deoxy-D-manno-octulosonate. 3-Deoxy-D-manno-octulosonate 8-phosphate + H2O <=> 3-Deoxy-D-manno-octulosonate + Orthophosphate (R03350, EC 3.1.3.45). Catalysed by 3-deoxy-D-manno-octulosonate 8-phosphate phosphatase (KDO 8-P phosphatase): Acfer_1680.
4. 3-Deoxy-D-manno-octulosonate <=> CMP-3-deoxy-D-manno-octulosonate. CTP + 3-Deoxy-D-manno-octulosonate <=> Diphosphate + CMP-3-deoxy-D-manno-octulosonate (R03351, EC 2.7.7.38). Catalysed by 3-deoxy-manno-octulosonate cytidylyltransferase (CMP-KDO synthetase): Acfer_1683.

Reaction sequence 16
1. Tetrahydrofolate <=> 5,10-Methylenetetrahydrofolate. 5,10-Methylenetetrahydrofolate + Glycine + H2O <=> Tetrahydrofolate + L-Serine (R00945, EC 2.1.2.1). Catalysed by glycine hydroxymethyltransferase: Acfer_0426.
2. 5,10-Methylenetetrahydrofolate <=> 5,10-Methenyltetrahydrofolate. 5,10-Methylenetetrahydrofolate + NADP+ <=> 5,10-Methenyltetrahydrofolate + NADPH (R01220, EC 1.5.1.5). Catalysed by methylenetetrahydrofolate dehydrogenase (NADP+) / methenyltetrahydrofolate cyclohydrolase: Acfer_0120.
3. 5,10-Methenyltetrahydrofolate <=> 10-Formyltetrahydrofolate. 5,10-Methenyltetrahydrofolate + H2O <=> 10-Formyltetrahydrofolate + H+ (R01655, EC 3.5.4.9). Catalysed by methylenetetrahydrofolate dehydrogenase (NADP+) / methenyltetrahydrofolate cyclohydrolase: Acfer_0120; methenyltetrahydrofolate cyclohydrolase: Acfer_0237.
4. 10-Formyltetrahydrofolate <=> Tetrahydrofolate. Tetrahydrofolate + Formate + ATP <=> ADP + Orthophosphate + 10-Formyltetrahydrofolate (R00943, EC 6.3.4.3). Catalysed by formate--tetrahydrofolate ligase: Acfer_0236.

Reaction sequence 17 (genes listed for only part of it)
1. L-Histidine <=> Urocanate. L-Histidine <=> Urocanate + Ammonia (R01168, EC 4.3.1.3). Catalysed by histidine ammonia-lyase: Acfer_0241, Acfer_0243.
2. Urocanate <=> 4-Imidazolone-5-propanoate. 4-Imidazolone-5-propanoate <=> Urocanate + H2O (R02914, EC 4.2.1.49). Catalysed by urocanate hydratase: Acfer_1845.
3. 4-Imidazolone-5-propanoate <=> N-Formimino-L-glutamate. 4-Imidazolone-5-propanoate + H2O <=> N-Formimino-L-glutamate (R02288, EC 3.5.2.7). Catalysed by imidazolonepropionase: Acfer_1844.
4. N-Formimino-L-glutamate <=> N-Formyl-L-glutamate. Reaction R02286. No gene is listed for this step.
5. N-Formyl-L-glutamate <=> L-Glutamate. Reaction R00525. No gene is listed for this step.
- Alternative to steps 4-5: N-Formimino-L-glutamate <=> L-Glutamate. 5-Formiminotetrahydrofolate + L-Glutamate <=> Tetrahydrofolate + N-Formimino-L-glutamate (R02287, EC 2.1.2.5). Catalysed by glutamate formiminotransferase / 5-formyltetrahydrofolate cyclo-ligase: Acfer_0235.

Reaction sequence 18
1. 3-Methyl-2-oxobutanoic acid + Acetyl-CoA <=> alpha-Isopropylmalate. alpha-Isopropylmalate + CoA <=> Acetyl-CoA + 3-Methyl-2-oxobutanoic acid + H2O (R01213, EC 2.3.3.13). Catalysed by 2-isopropylmalate synthase: Acfer_1341.
2. alpha-Isopropylmalate => (2R,3S)-3-Isopropylmalate. alpha-Isopropylmalate <=> 2-Isopropylmaleate + H2O (R03968, EC 4.2.1.33). Catalysed by 3-isopropylmalate/(R)-2-methylmalate dehydratase large subunit: Acfer_0152; 3-isopropylmalate/(R)-2-methylmalate dehydratase small subunit: Acfer_0153. Then: (2R,3S)-3-Isopropylmalate <=> 2-Isopropylmaleate + H2O (R04001, EC 4.2.1.33). Catalysed by 3-isopropylmalate/(R)-2-methylmalate dehydratase large subunit: Acfer_0152; 3-isopropylmalate/(R)-2-methylmalate dehydratase small subunit: Acfer_0153.
3. (2R,3S)-3-Isopropylmalate <=> 4-Methyl-2-oxopentanoate. (2R,3S)-3-Isopropylmalate + NAD+ <=> (2S)-2-Isopropyl-3-oxosuccinate + NADH + H+ (R04426, EC 1.1.1.85). Catalysed by 3-isopropylmalate dehydrogenase: Acfer_0154. Then: 4-Methyl-2-oxopentanoate + CO2 <=> (2S)-2-Isopropyl-3-oxosuccinate (R01652). Non-enzymatic.

This pathway is Metabolic pathways - Acidaminococcus fermentans.
KEGG pathway afn01100
Class: Pathway map
